Fatty acid biosynthesis in Bifidobacterium breve DSM 20213
Subsystem of AGORA2 Bifidobacterium breve DSM 20213, a genome-scale metabolic model of Bifidobacterium breve DSM 20213, version 2.01. It holds 3 reactions and 1 gene.

1. 3-Hydroxy-OPC4-CoA :NAD+ Oxidoreductase
   3-Hydroxy-OPC4-CoA + Nicotinamide adenine dinucleotide <-> 3-Oxo-OPC4-CoA + proton + Nicotinamide adenine dinucleotide - reduced  (cytosol)
   Genes: BBBR_RS02860

2. 3-Hydroxy-OPC6-CoA:NAD+ Oxidoreductase
   3-Hydroxy-OPC6-CoA + Nicotinamide adenine dinucleotide <-> 3-Oxo-OPC6-CoA + proton + Nicotinamide adenine dinucleotide - reduced  (cytosol)
   Genes: BBBR_RS02860

3. 3-Hydroxy-OPC8-CoA:NAD+ Oxidoreductase
   3-Hydroxy-OPC8-CoA + Nicotinamide adenine dinucleotide <-> 3-Oxo-OPC8-CoA + proton + Nicotinamide adenine dinucleotide - reduced  (cytosol)
   Genes: BBBR_RS02860